AGORA2 Staphylococcus aureus M0239: Squalene and cholesterol synthesis
Organism: Staphylococcus aureus M0239
5 reactions and 5 genes.

- CoA + H+ + Hydroxymethylglutaryl-CoA ⇌ Acetoacetyl-CoA + Acetyl-CoA + H2O in the cytosol. Hydroxymethylglutaryl CoA synthase (EC 2.3.3.10), encoded by SY7_RS13555. MetaNetX MNXR100660.
- ATP + (R)-mevalonate → (R)-5-phosphonatomevalonate(3-) + ADP + H+ in the cytosol. Mevalonate Kinase (ATP) Cytosol, encoded by SY7_RS04375. MetaNetX MNXR3507.
- (R)-5-phosphonatomevalonate(3-) + ATP → (R)-5-Diphosphomevalonate + ADP in the cytosol. Phosphomevalonate Kinase, Cytosol, encoded by SY7_RS04385. MetaNetX MNXR69766.
- (R)-5-Diphosphomevalonate + ATP → ADP + CO2 + Isopentenyl diphosphate + phosphate in the cytosol. Diphosphomevalonate Decarboxylase, Cytosol, encoded by SY7_RS04380. MetaNetX MNXR68753.
- Isopentenyl diphosphate ⇌ Dimethylallyl diphosphate in the cytosol. Isopentenyl-Diphosphate D-Isomerase (EC 5.3.3.2), encoded by SY7_RS12600. Rhea 23287; KEGG R01123; MetaNetX MNXR100796.

Genes: SY7_RS04380, SY7_RS13555, SY7_RS12600, SY7_RS04375, SY7_RS04385